A KEGG organism pathway
Organism: Bradyrhizobium sp. CCGE-LA001 (Prokaryotes > Bacteria > Alphaproteobacteria > Bradyrhizobium)
Derived from the reference map by orthology, which does not show that the pathway is active here.
Only part of this genome's gene assignments is listed here.

Reaction sequence 1 (genes listed for only part of it)
(1) Pyruvate => (R)-2-Methylmalate. Reaction R07399.
(2) (R)-2-Methylmalate <=> 2-Methylmaleate. (R)-2-Methylmalate <=> 2-Methylmaleate + H2O (R03896, EC 4.2.1.35). Catalysed by 3-isopropylmalate/(R)-2-methylmalate dehydratase large subunit: BCCGELA001_01765; 3-isopropylmalate/(R)-2-methylmalate dehydratase small subunit: BCCGELA001_01735.
(3) 2-Methylmaleate <=> D-erythro-3-Methylmalate. 2-Methylmaleate + H2O <=> D-erythro-3-Methylmalate (R03898, EC 4.2.1.35). Catalysed by 3-isopropylmalate/(R)-2-methylmalate dehydratase large subunit: BCCGELA001_01765; 3-isopropylmalate/(R)-2-methylmalate dehydratase small subunit: BCCGELA001_01735.
(4) D-erythro-3-Methylmalate <=> 2-Oxobutanoate. 2-Oxobutanoate + CO2 + NADH + H+ <=> D-erythro-3-Methylmalate + NAD+ (R00994, EC 1.1.1.85). Catalysed by 3-isopropylmalate dehydrogenase: BCCGELA001_01675, BCCGELA001_12450.

Further reactions
  Pyruvate => Parapyruvate. Parapyruvate <=> 2 Pyruvate (R00008, EC 4.1.3.17). Catalysed by 4-hydroxy-4-methyl-2-oxoglutarate aldolase: BCCGELA001_15990.
  Pyruvate => (S)-2-Acetolactate. (S)-2-Acetolactate + CO2 <=> 2 Pyruvate (R00226, EC 2.2.1.6). Catalysed by acetolactate synthase I/II/III large subunit: BCCGELA001_07515, BCCGELA001_09065, BCCGELA001_10420, BCCGELA001_13295, BCCGELA001_16650; acetolactate synthase I/III small subunit: BCCGELA001_10425.
  Propanoyl-CoA + Glyoxylate <=> L-erythro-3-Methylmalyl-CoA (R00934, EC 4.1.3.24). Catalysed by malyl-CoA/(S)-citramalyl-CoA lyase: BCCGELA001_06950.
  Itaconate <=> Itaconyl-CoA. ATP + Itaconate + CoA <=> ADP + Orthophosphate + Itaconyl-CoA (R02404, EC 6.2.1.5). Catalysed by succinyl-CoA synthetase alpha subunit: BCCGELA001_01945; succinyl-CoA synthetase beta subunit: sucC (BCCGELA001_01935).
  Itaconyl-CoA <=> Itaconate. Succinyl-CoA + Itaconate <=> Succinate + Itaconyl-CoA (R02407, EC 2.8.3.-). Catalysed by itaconate CoA-transferase: BCCGELA001_06955, BCCGELA001_07445.
  (3S)-Citramalyl-CoA <=> Pyruvate. (3S)-Citramalyl-CoA <=> Acetyl-CoA + Pyruvate (R00237, EC 4.1.3.25). Catalysed by malyl-CoA/(S)-citramalyl-CoA lyase: BCCGELA001_06950.
  (S)-2-Methylmalate <=> (3S)-Citramalyl-CoA. Succinyl-CoA + (S)-2-Methylmalate <=> Succinate + (3S)-Citramalyl-CoA (R03154, EC 2.8.3.22). Catalysed by itaconate CoA-transferase: BCCGELA001_06955, BCCGELA001_07445.

This pathway is C5-Branched dibasic acid metabolism - Bradyrhizobium sp. CCGE-LA001.
KEGG pathway brc00660
Class: Metabolism > Carbohydrate metabolism
